ModelinRefCondition_indole_c (bgoli/cbmpy-dev): Fructose and mannose metabolism
Organism: an organism or community that the file does not name
3 reactions.
The model file names no subsystems; reactions are grouped by the subsystem or pathway that their identifiers have in BiGG, VMH, KEGG or MetaCyc, so a group may be only a fragment of its pathway.

1. GDP-L-fucose synthase (GFUCS), EC 1.1.1.271
   H+ + NADPH + GDP-4-dehydro-6-deoxy-D-mannose -> NADP+ + GDP-L-fucose  (cytosol)

2. D-Fructose 1-phosphate D-glyceraldehyde-3-phosphate-lyase (FBA2), EC 4.1.2.13
   D-Fructose 1-phosphate <-> D-Glyceraldehyde + Dihydroxyacetone phosphate  (cytosol)

3. mannose-1-phosphate guanylyltransferase (MAN1PT), EC 2.7.7.13
   H+ + GTP + D-Mannose 1-phosphate -> Diphosphate + GDP-D-mannose  (cytosol)